Terpenoid backbone biosynthesis in Homo sapiens
Subsystem of blankName (saracardoso/Metabolic_Models), a genome-scale metabolic model of Homo sapiens. It holds 10 reactions and 8 genes.

1. MAR01573, EC 2.3.3.10
   acetoacetyl-CoA + acetyl-CoA + H2O => CoA + H+ + HMG-CoA  (mitochondria)
   Genes: HMGCS2
   Evidence: PMID 11479731, 11087424, 11108725, 1358203, 7893153
   KEGG R01978; MetaNetX MNXR100660, MNXR107257 Closed in the default model.

2. MAR06901, EC 2.5.1.91
   farnesyl-PP + 7 isopentenyl-pPP => all-trans-decaprenyl-diphosphate + 7 PPi  (cytosol)
   Genes: PDSS1 or PDSS2
   KEGG R09249; MetaNetX MNXR97778

3. MAR06903, EC 2.5.1.39
   4-hydroxybenzoate + all-trans-decaprenyl-diphosphate => 3-decaprenyl-4-hydroxybenzoate + PPi  (mitochondria)
   Genes: COQ2
   KEGG R07273; MetaNetX MNXR110956

4. MAR06904, EC 1.14.13.-
   3-decaprenyl-4-hydroxybenzoate + H+ + NADPH + O2 => 3,4-dihydroxy-5-all-trans-decaprenylbenzoate + H2O + NADP+  (mitochondria)
   Genes: COQ6

5. MAR06905, EC 2.1.1.114
   3,4-dihydroxy-5-all-trans-decaprenylbenzoate + SAM => 3-methoxy-4-hydroxy-5-all-trans-decaprenylbenzoate + H+ + SAH  (mitochondria)
   Genes: COQ3

6. MAR06906, EC 4.1.1.-
   3-methoxy-4-hydroxy-5-all-trans-decaprenylbenzoate + H+ => 2-methoxy-6-(all-trans-decaprenyl)phenol + CO2  (mitochondria)

7. MAR06907, EC 1.14.13.-
   2-methoxy-6-(all-trans-decaprenyl)phenol + H+ + NADPH + O2 => 2-methoxy-6-all trans-decaprenyl-2-methoxy-1,4-benzoquinol + H2O + NADP+  (mitochondria)
   Genes: COQ6

8. MAR06908, EC 2.1.1.201
   2-methoxy-6-all trans-decaprenyl-2-methoxy-1,4-benzoquinol + SAM => 6-methoxy-3-methyl-2-all-trans-decaprenyl-1,4-benzoquinol + H+ + SAH  (mitochondria)
   Genes: COQ5

9. MAR06909, EC 1.14.-.-
   6-methoxy-3-methyl-2-all-trans-decaprenyl-1,4-benzoquinol + H+ + NADPH + O2 => 3-demethylubiquinol-10 + H2O + NADP+  (mitochondria)
   Genes: COQ7

10. MAR06910, EC 2.1.1.64
   3-demethylubiquinol-10 + SAM => H+ + SAH + ubiquinol  (mitochondria)
   Genes: COQ3
   MetaNetX MNXR122729